A KEGG organism pathway
Organism: Papaver somniferum (opium poppy) (Eukaryotes > Plants > Eudicots > Poppy family) (part 4 of 7)
Derived from the reference map by orthology, which does not show that the pathway is active here.

Further reactions:
* Indoleglycerol phosphate <=> Indole. Indoleglycerol phosphate <=> Indole + D-Glyceraldehyde 3-phosphate (R02340, EC 4.2.1.20). Catalysed by tryptophan synthase alpha chain: 113278123, 113318688, 113342470, 113350029, 113353083, 113360269; tryptophan synthase beta chain: 113318420, 113348705; tryptophan synthase beta chain: 113273926, 113281933, 113284019, 113336746.
* Canthaxanthin <=> Phoenicoxanthin. Canthaxanthin + 2 Reduced ferredoxin + H+ + Oxygen <=> Phoenicoxanthin + 2 Oxidized ferredoxin + H2O (R07568, EC 1.14.15.24). Catalysed by beta-carotene 3-hydroxylase: 113274613, 113304779.
* Phoenicoxanthin <=> Astaxanthin. Phoenicoxanthin + 2 Reduced ferredoxin + H+ + Oxygen <=> Astaxanthin + 2 Oxidized ferredoxin + H2O (R07572, EC 1.14.15.24). Catalysed by beta-carotene 3-hydroxylase: 113274613, 113304779.
* L-Arogenate <=> L-Phenylalanine. L-Arogenate <=> L-Phenylalanine + H2O + CO2 (R00691, EC 4.2.1.51, 4.2.1.91). Catalysed by arogenate/prephenate dehydratase: 113272950, 113287964, 113298789, 113305132, 113305246, 113310192, 113310388, 113310843, 113310943, 113310945, 113319398, 113321572, 113321573, 113322386, 113348552, 113360360.
* L-Glutamate + L-Cysteine => gamma-L-Glutamyl-L-cysteine. ATP + L-Glutamate + L-Cysteine <=> ADP + Orthophosphate + gamma-L-Glutamyl-L-cysteine (R00894, EC 6.3.2.2). Catalysed by glutamate---cysteine ligase: 113283164, 113296928.
* beta-Sitosterol <=> Stigmasterol. beta-Sitosterol + NADPH + H+ + Oxygen <=> Stigmasterol + NADP+ + 2 H2O (R07489, EC 1.14.19.41). Catalysed by sterol 22-desaturase: 113329902, 113338741, 113345304, 113355287.
* 24-Methylenecholesterol <=> 24-epi-Campesterol. 24-Methylenecholesterol + NADPH + H+ <=> 24-epi-Campesterol + NADP+ (R11096, EC 1.3.1.-). Catalysed by Delta24-sterol reductase: 113275275, 113282591.
* 24-epi-Campesterol <=> Brassicasterol. 24-epi-Campesterol + NADPH + H+ + Oxygen <=> Brassicasterol + NADP+ + 2 H2O (R11097, EC 1.14.19.41). Catalysed by sterol 22-desaturase: 113329902, 113338741, 113345304, 113355287.
* Campest-4-en-3-one <=> 5alpha-Campestan-3-one. Campest-4-en-3-one + NADPH + H+ <=> 5alpha-Campestan-3-one + NADP+ (R07429, EC 1.3.1.22). Catalysed by steroid 5-alpha-reductase: 113296572, 113319327.
* Campestanol <=> 6-Deoxocathasterone. Campestanol + Oxygen + [Reduced NADPH---hemoprotein reductase] <=> 6-Deoxocathasterone + [Oxidized NADPH---hemoprotein reductase] + H2O (R07454, EC 1.14.14.178). Catalysed by steroid 22S-hydroxylase: 113289235, 113293814; steroid 22S-hydroxylase: 113273094, 113285824, 113301538.
* 6-Deoxocathasterone <=> 6-Deoxoteasterone. 6-Deoxocathasterone + Oxygen <=> 6-Deoxoteasterone + H2O (R07448, EC 1.14.-.-). Catalysed by 3-epi-6-deoxocathasterone 23-monooxygenase: 113288714, 113288788; 3-epi-6-deoxocathasterone 23-monooxygenase: 113347873, 113349511.
* 6-Deoxoteasterone <=> 3-Dehydro-6-deoxoteasterone. 6-Deoxoteasterone + [Reduced NADPH---hemoprotein reductase] + Oxygen <=> 3-Dehydro-6-deoxoteasterone + [Oxidized NADPH---hemoprotein reductase] + 2 H2O (R12965, EC 1.14.19.79). Catalysed by 3beta,22alpha-dihydroxysteroid 3-dehydrogenase: 113313306, 113314280, 113323522, 113338994.
* 6-Oxocampestanol <=> Cathasterone. 6-Oxocampestanol + Oxygen + NADPH <=> Cathasterone + NADP+ + H2O (R07430, EC 1.14.13.-). Catalysed by steroid 22S-hydroxylase: 113289235, 113293814.
* Cathasterone <=> Teasterone. Cathasterone + Oxygen + Reduced acceptor <=> Teasterone + H2O + Acceptor (R07431, EC 1.14.-.-). Catalysed by 3-epi-6-deoxocathasterone 23-monooxygenase: 113288714, 113288788; 3-epi-6-deoxocathasterone 23-monooxygenase: 113347873, 113349511.
* Typhasterol <=> Castasterone. Typhasterol + NADPH + H+ + Oxygen <=> Castasterone + NADP+ + H2O (R07470, EC 1.14.-.-). Catalysed by typhasterol/6-deoxotyphasterol 2alpha-hydroxylase: 113326545, 113340293.
* trans,trans-Farnesyl diphosphate <=> ditrans,polycis-Polyprenyl diphosphate. trans,trans-Farnesyl diphosphate + n Isopentenyl diphosphate <=> ditrans,polycis-Polyprenyl diphosphate + n Diphosphate (R05556, EC 2.5.1.87). Catalysed by ditrans,polycis-polyprenyl diphosphate synthase: 113292889, 113293068, 113301435, 113307796, 113308349, 113310807, 113326575, 113332682, 113333127, 113333128, 113338323, 113338324, 113338334, 113338443, 113339607, 113342724, 113346812, 113346813, 113347692, 113350436, 113351232, 113353422, 113353509, 113354160, 113354496.
* trans,trans-Farnesyl diphosphate <=> S-Farnesyl protein. trans,trans-Farnesyl diphosphate + Protein-cysteine <=> S-Farnesyl protein + Diphosphate (R09844, EC 2.5.1.58). Catalysed by protein farnesyltransferase subunit beta: 113276436, 113282400; protein farnesyltransferase/geranylgeranyltransferase type-1 subunit alpha: 113316854, 113329471.
* S-Farnesyl protein <=> Protein C-terminal S-farnesyl-L-cysteine. S-Farnesyl protein + H2O <=> Protein C-terminal S-farnesyl-L-cysteine + Peptide (R09845, EC 3.4.24.84). Catalysed by STE24 endopeptidase: 113274619, 113304217; intramembrane prenyl-peptidase: 113309743, 113323180.
* Protein C-terminal S-farnesyl-L-cysteine <=> Protein C-terminal S-farnesyl-L-cysteine methyl ester. S-Adenosyl-L-methionine + Protein C-terminal S-farnesyl-L-cysteine <=> S-Adenosyl-L-homocysteine + Protein C-terminal S-farnesyl-L-cysteine methyl ester (R04496, EC 2.1.1.100). Catalysed by protein-S-isoprenylcysteine O-methyltransferase: 113302709, 113356093.
* Farnesylcysteine <=> 2-trans,6-trans-Farnesal. Farnesylcysteine + Oxygen + H2O <=> 2-trans,6-trans-Farnesal + L-Cysteine + Hydrogen peroxide (R09562, EC 1.8.3.5, 1.8.3.6). Catalysed by prenylcysteine oxidase / farnesylcysteine lyase: 113356270.
* Protein C-terminal S-farnesyl-L-cysteine <=> Protein C-terminal S-farnesyl-L-cysteine methyl ester. Protein C-terminal S-farnesyl-L-cysteine + Methanol <=> Protein C-terminal S-farnesyl-L-cysteine methyl ester + H2O (R09846, EC 3.1.1.-). Catalysed by prenylcysteine alpha-carboxyl methylesterase: 113275661, 113281947, 113298461, 113303009.
* Lanosterol <=> 4,4-Dimethyl-5alpha-cholesta-8,14,24-trien-3beta-ol. Lanosterol + 6 Reduced ferredoxin + 6 H+ + 3 Oxygen <=> 4,4-Dimethyl-5alpha-cholesta-8,14,24-trien-3beta-ol + Formate + 6 Oxidized ferredoxin + 4 H2O (R12323, EC 1.14.15.36). Catalysed by sterol 14alpha-demethylase: 113309841, 113321918.
* Zymosterol <=> 5alpha-Cholest-8-en-3beta-ol. Zymosterol + NADPH + H+ <=> 5alpha-Cholest-8-en-3beta-ol + NADP+ (R07498, EC 1.3.1.72). Catalysed by Delta24-sterol reductase: 113275275, 113282591.
* Acyl-carrier protein + Malonyl-CoA <=> Malonyl-[acyl-carrier protein]. Malonyl-CoA + Acyl-carrier protein <=> CoA + Malonyl-[acyl-carrier protein] (R01626, EC 2.3.1.39). Catalysed by [acyl-carrier-protein] S-malonyltransferase: 113309600, 113339070.
* Acetyl-CoA + Oxaloacetate <=> Citrate. ATP + Citrate + CoA <=> ADP + Orthophosphate + Acetyl-CoA + Oxaloacetate (R00352, EC 2.3.3.8). Catalysed by ATP citrate (pro-S)-lyase: 113276478, 113282447, 113333005, 113346902, 113346993.
* Acetyl-CoA <=> Malonyl-CoA. ATP + Acetyl-CoA + HCO3- <=> ADP + Orthophosphate + Malonyl-CoA (R00742, EC 6.4.1.2). Catalysed by acetyl-CoA carboxylase, biotin carboxylase subunit: 113279632, 113290096; acetyl-CoA carboxylase carboxyl transferase subunit alpha: 113274920, 113304463, 113310143, 113321007; acetyl-CoA carboxylase carboxyl transferase subunit beta: accD (26895710); acetyl-CoA carboxylase biotin carboxyl carrier protein: 113275831, 113281786; acetyl-CoA carboxylase / biotin carboxylase 1: 113331744, 113347491.
* Acetaldehyde <=> Acetate. Acetaldehyde + NAD+ + H2O <=> Acetate + NADH + H+ (R00710, EC 1.2.1.3). Catalysed by aldehyde dehydrogenase (NAD+): 113276422, 113282497, 113289286, 113297914, 113313787, 113314097, 113315326, 113320634, 113328381, 113333532, 113334861, 113335531, 113340968, 113346343, 113355794, 113356410, 113358122; aldehyde dehydrogenase family 7 member A1: 113328159, 113337233.
* Acetate <=> Acetyl-CoA. ATP + Acetate + CoA <=> AMP + Diphosphate + Acetyl-CoA (R00235, EC 6.2.1.1). Catalysed by acetyl-CoA synthetase: 113271453, 113281273; acetate/butyrate---CoA ligase: 113333087, 113346882.
* Propanoyl-CoA + Acetyl-CoA <=> 2-Methylacetoacetyl-CoA. Propanoyl-CoA + Acetyl-CoA <=> CoA + 2-Methylacetoacetyl-CoA (R00927, EC 2.3.1.16). Catalysed by acetyl-CoA acyltransferase 1: 113318051, 113331449.
* cis-beta-D-Glucosyl-2-hydroxycinnamate <=> cis-2-Hydroxycinnamate. cis-beta-D-Glucosyl-2-hydroxycinnamate + H2O <=> cis-2-Hydroxycinnamate + D-Glucose (R04998, EC 3.2.1.21). Catalysed by beta-glucosidase: 113299578, 113303395, 113303951, 113318259, 113318365, 113355587; beta-glucosidase: 113294850, 113307901, 113308012, 113310360, 113310978, 113312828, 113313701, 113313920, 113320717, 113320844, 113321427, 113322098, 113322672, 113324160, 113324497, 113328859, 113344365; beta-glucosidase: 113297598, 113301784, 113303774, 113308845, 113318517, 113322572, 113326760, 113326982, 113340025, 113348704, 113357972.
* trans-Cinnamate <=> Cinnamoyl-CoA. ATP + trans-Cinnamate + CoA <=> AMP + Diphosphate + Cinnamoyl-CoA (R02255, EC 6.2.1.12). Catalysed by 4-coumarate--CoA ligase: 113276544, 113276897, 113277777, 113298660, 113310170, 113310171, 113310713, 113319058, 113320502, 113320805, 113322446, 113322461, 113337745, 113339745, 113342567, 113344441, 113349007.
* Cinnamoyl-CoA <=> p-Coumaroyl-CoA. Cinnamoyl-CoA + [Reduced NADPH---hemoprotein reductase] + Oxygen <=> p-Coumaroyl-CoA + [Oxidized NADPH---hemoprotein reductase] + H2O (R08815, EC 1.14.14.91). Catalysed by trans-cinnamate 4-monooxygenase: 113310740, 113322609.
* p-Coumaroyl-CoA <=> p-Coumaroyl quinic acid. p-Coumaroyl-CoA + Quinate <=> CoA + p-Coumaroyl quinic acid (R07432, EC 2.3.1.133). Catalysed by shikimate O-hydroxycinnamoyltransferase: 113272562, 113274602, 113278289, 113278601, 113278961, 113280603, 113280708, 113280793, 113285437, 113287953, 113287955, 113299341, 113323848, 113326985, 113328720, 113329080, 113329834, 113335146, 113339257, 113339443, 113339653, 113339698, 113339791, 113339843, 113341730, 113342669, 113343922, 113344094, 113351314, 113351316, 113352341, 113352616, 113352701, 113358604, 113360513, 113362825.
* p-Coumaroyl quinic acid <=> Chlorogenate. p-Coumaroyl quinic acid + [Reduced NADPH---hemoprotein reductase] + Oxygen <=> Chlorogenate + [Oxidized NADPH---hemoprotein reductase] + H2O (R04342, EC 1.14.14.96). Catalysed by 5-O-(4-coumaroyl)-D-quinate 3'-monooxygenase: 113298939, 113358675.
* Caffeoyl-CoA <=> Chlorogenate. Caffeoyl-CoA + Quinate <=> CoA + Chlorogenate (R01945, EC 2.3.1.133). Catalysed by shikimate O-hydroxycinnamoyltransferase: 113272562, 113274602, 113278289, 113278601, 113278961, 113280603, 113280708, 113280793, 113285437, 113287953, 113287955, 113299341, 113323848, 113326985, 113328720, 113329080, 113329834, 113335146, 113339257, 113339443, 113339653, 113339698, 113339791, 113339843, 113341730, 113342669, 113343922, 113344094, 113351314, 113351316, 113352341, 113352616, 113352701, 113358604, 113360513, 113362825.
* Caffeoyl-CoA <=> Eriodictyol chalcone. Caffeoyl-CoA + 3 Malonyl-CoA <=> Eriodictyol chalcone + 4 CoA + 3 CO2 (R07988, EC 2.3.1.74). Catalysed by chalcone synthase: 113271507, 113271508, 113281217, 113345230, 113348195, 113349173, 113360844.
* Very-long-chain acyl-CoA + Malonyl-CoA <=> Very-long-chain 3-oxoacyl-CoA. Very-long-chain acyl-CoA + Malonyl-CoA <=> Very-long-chain 3-oxoacyl-CoA + CO2 + CoA (R10825, EC 2.3.1.199). Catalysed by 3-ketoacyl-CoA synthase: 113272151, 113272203, 113273597, 113274895, 113274898, 113275597, 113281963, 113283146, 113284532, 113286872, 113287073, 113288042, 113288652, 113290445, 113298977, 113302334, 113303892, 113304444, 113305222, 113305223, 113305227, 113305237, 113305272, 113305276, 113308527, 113315080, 113315658, 113318442, 113319662, 113321306, 113324492, 113326777, 113326940, 113328857, 113333554, 113335750, 113335847, 113335863, 113341014, 113342453, 113342465, 113347205, 113347207, 113347210, 113347215, 113348437, 113350017, 113350293, 113351825, 113353078, 113355657, 113355767, 113357951, 113358736.
* Malonyl-CoA <=> Dodecanoyl-[acyl-carrier protein]. Malonyl-CoA + Acetyl-CoA <=> Dodecanoyl-[acyl-carrier protein] (R11671). Catalysed by 3-oxoacyl-[acyl-carrier protein] reductase: 113282968, 113292813, 113298180, 113302755; enoyl-[acyl-carrier protein] reductase I: 113276929, 113283183, 113296950, 113325077, 113344434; [acyl-carrier-protein] S-malonyltransferase: 113309600, 113339070.
* 4-Hydroxybenzoate + all-trans-Nonaprenyl diphosphate <=> 3-Nonaprenyl-4-hydroxybenzoate. all-trans-Nonaprenyl diphosphate + 4-Hydroxybenzoate <=> Diphosphate + 3-Nonaprenyl-4-hydroxybenzoate (R07273, EC 2.5.1.39). Catalysed by 4-hydroxybenzoate polyprenyltransferase: 113321198, 113359601.
* (9Z,12Z,15Z)-Octadecatrienoic acid <=> 9(S)-HPOT. (9Z,12Z,15Z)-Octadecatrienoic acid + Oxygen <=> 9(S)-HPOT (R07864, EC 1.13.11.12). Catalysed by lipoxygenase: 113276569, 113281479, 113307862, 113316483, 113326638, 113339920.
* 9(S)-HPOT <=> 9,10-EOT. 9(S)-HPOT <=> 9,10-EOT + H2O (R07865, EC 4.2.1.92). Catalysed by hydroperoxide dehydratase: 113294593, 113294602, 113330566, 113351371, 113351999, 113353517, 113354071, 113357122, 113357158.
* 9(S)-HPOT <=> 3,6-Nonadienal + 9-Oxononanoic acid. 9(S)-HPOT <=> 9-Oxononanoic acid + 3,6-Nonadienal (R07868). Catalysed by hydroperoxide lyase: 113288033, 113303391.
* (9Z,12Z,15Z)-Octadecatrienoic acid <=> 2(R)-HPOT. (9Z,12Z,15Z)-Octadecatrienoic acid + Oxygen <=> 2(R)-HPOT (R12775, EC 1.13.11.92). Catalysed by fatty acid alpha-dioxygenase: 113275454, 113277622, 113319234.
* 13(S)-HPOT <=> 3-Hexenal + 12-Oxo-9(Z)-dodecenoic acid. 13(S)-HPOT <=> 12-Oxo-9(Z)-dodecenoic acid + 3-Hexenal (R07870). Catalysed by hydroperoxide lyase: 113288033, 113303391.
* 3-Hexenal <=> 3-Hexenol. 3-Hexenal + NADH + H+ <=> 3-Hexenol + NAD+ (R10783, EC 1.1.1.1). Catalysed by alcohol dehydrogenase class-P: 113299633, 113303476, 113335157, 113284578, 113284587, 113288398, 113288400.
* L-Phenylalanine <=> (E)-Phenylacetaldoxime. L-Phenylalanine + 2 Oxygen + 2 [Reduced NADPH---hemoprotein reductase] <=> (E)-Phenylacetaldoxime + 2 [Oxidized NADPH---hemoprotein reductase] + CO2 + 3 H2O (R09578, EC 1.14.14.40). Catalysed by phenylalanine N-monooxygenase: 113283672, 113329421, 113338899, 113353323, 113357858, 113361912.
* Mandelonitrile <=> Hydrogen cyanide. Mandelonitrile <=> Hydrogen cyanide + Benzaldehyde (R01767, EC 4.1.2.10). Catalysed by (R)-mandelonitrile lyase: 113275657, 113277545.
* L-Cysteine + Hydrogen cyanide <=> 3-Cyano-L-alanine. L-Cysteine + Hydrogen cyanide <=> Hydrogen sulfide + 3-Cyano-L-alanine (R03524, EC 4.4.1.9). Catalysed by L-3-cyanoalanine synthase/ cysteine synthase: 113274742.
* 3-Cyano-L-alanine <=> L-Aspartate. 3-Cyano-L-alanine + 2 H2O <=> L-Aspartate + Ammonia (R00486, EC 3.5.5.4). Catalysed by beta-cyano-L-alanine hydratase/nitrilase: 113309654, 113313402, 113322008, 113323580.
* L-Aspartate <=> Oxaloacetate. L-Aspartate + 2-Oxoglutarate <=> Oxaloacetate + L-Glutamate (R00355, EC 2.6.1.1). Catalysed by aspartate aminotransferase, chloroplastic: 113282685, 113355938; aspartate aminotransferase, cytoplasmic: 113303925, 113338059, 113348271, 113349091; aspartate aminotransferase, mitochondrial: 113297005, 113302191.
* Oxaloacetate <=> Phosphoenolpyruvate. ATP + Oxaloacetate <=> ADP + Phosphoenolpyruvate + CO2 (R00341, EC 4.1.1.49). Catalysed by phosphoenolpyruvate carboxykinase (ATP): 113276335, 113312309, 113324328, 113333274, 113347413, 113347824, 113350563.
* Pyruvate <=> Phosphoenolpyruvate. ATP + Pyruvate <=> ADP + Phosphoenolpyruvate (R00200, EC 2.7.1.40). Catalysed by pyruvate kinase: 113285450, 113287281, 113288461, 113294926, 113297359, 113298763, 113299652, 113302068, 113303490, 113310790, 113313555, 113313747, 113321581, 113322419, 113323885, 113342410, 113347198.
* Pyruvate <=> Acetyl-CoA. Pyruvate + CoA + NAD+ <=> Acetyl-CoA + CO2 + NADH + H+ (R00209, EC 1.2.1.104). Catalysed by pyruvate dehydrogenase E1 component subunit alpha: 113276347, 113283144, 113289096, 113292177, 113296906, 113343687; pyruvate dehydrogenase E1 component subunit beta: 113271555, 113281126, 113281399, 113284368, 113287340, 113295441, 113324436, 113362816; dihydrolipoyl dehydrogenase: 113333129, 113334818, 113347002, 113358155; pyruvate dehydrogenase E2 component (dihydrolipoyllysine-residue acetyltransferase): 113284373, 113288368, 113294793, 113298402, 113298760, 113306772, 113309804, 113317963, 113356142, 113358454.
* L-Phenylalanine <=> N-Hydroxy-L-phenylalanine. L-Phenylalanine + Oxygen + [Reduced NADPH---hemoprotein reductase] <=> N-Hydroxy-L-phenylalanine + [Oxidized NADPH---hemoprotein reductase] + H2O (R09579, EC 1.14.14.40). Catalysed by phenylalanine N-monooxygenase: 113283672, 113329421, 113338899, 113353323, 113357858, 113361912.
* N-Hydroxy-L-phenylalanine <=> N,N-Dihydroxy-L-phenylalanine. N-Hydroxy-L-phenylalanine + Oxygen + [Reduced NADPH---hemoprotein reductase] <=> N,N-Dihydroxy-L-phenylalanine + [Oxidized NADPH---hemoprotein reductase] + H2O (R09580, EC 1.14.14.40). Catalysed by phenylalanine N-monooxygenase: 113283672, 113329421, 113338899, 113353323, 113357858, 113361912.
* N,N-Dihydroxy-L-phenylalanine <=> (E)-Phenylacetaldoxime. N,N-Dihydroxy-L-phenylalanine <=> (E)-Phenylacetaldoxime + CO2 + H2O (R09581, EC 1.14.14.40). Catalysed by phenylalanine N-monooxygenase: 113283672, 113329421, 113338899, 113353323, 113357858, 113361912.
* Caffeate <=> Caffeoyl-CoA. ATP + Caffeate + CoA <=> AMP + Diphosphate + Caffeoyl-CoA (R01943, EC 6.2.1.12). Catalysed by 4-coumarate--CoA ligase: 113276544, 113276897, 113277777, 113298660, 113310170, 113310171, 113310713, 113319058, 113320502, 113320805, 113322446, 113322461, 113337745, 113339745, 113342567, 113344441, 113349007.
* Caffeate <=> Ferulate. S-Adenosyl-L-methionine + Caffeate <=> S-Adenosyl-L-homocysteine + Ferulate (R03366, EC 2.1.1.68). Catalysed by caffeic acid 3-O-methyltransferase / acetylserotonin O-methyltransferase / flavone 3'-O-methyltransferase: 113286544, 113288498, 113326813, 113332502, 113341805, 113346262, 113346520.
* Ferulate <=> Feruloyl-CoA. ATP + Ferulate + CoA <=> AMP + Diphosphate + Feruloyl-CoA (R02194, EC 6.2.1.12). Catalysed by 4-coumarate--CoA ligase: 113276544, 113276897, 113277777, 113298660, 113310170, 113310171, 113310713, 113319058, 113320502, 113320805, 113322446, 113322461, 113337745, 113339745, 113342567, 113344441, 113349007.
* 5-Hydroxyferuloyl-CoA <=> 5-Hydroxyconiferaldehyde. 5-Hydroxyferuloyl-CoA + NADPH + H+ <=> 5-Hydroxyconiferaldehyde + CoA + NADP+ (R06569, EC 1.2.1.44). Catalysed by cinnamoyl-CoA reductase: 113283417, 113310297, 113310538, 113315025, 113321830, 113329997, 113330151, 113356608.
* 5-Hydroxyconiferaldehyde <=> 5-Hydroxyconiferyl alcohol. 5-Hydroxyconiferaldehyde + NADPH + H+ <=> 5-Hydroxyconiferyl alcohol + NADP+ (R06570, EC 1.1.1.195). Catalysed by cinnamyl-alcohol dehydrogenase: 113288982, 113288983, 113288984, 113289163, 113291213, 113293066, 113297514, 113301638, 113330848.
* 5-Hydroxyconiferyl alcohol <=> Sinapyl alcohol. 5-Hydroxyconiferyl alcohol + S-Adenosyl-L-methionine <=> Sinapyl alcohol + S-Adenosyl-L-homocysteine (R06577, EC 2.1.1.68). Catalysed by caffeic acid 3-O-methyltransferase / acetylserotonin O-methyltransferase / flavone 3'-O-methyltransferase: 113286544, 113288498, 113326813, 113332502, 113341805, 113346262, 113346520.
* Sinapyl alcohol <=> Syringyl lignin (R03919, EC 1.11.1.7). Catalysed by peroxidase: 113271527, 113272373, 113272639, 113273358, 113273402, 113273756, 113273770, 113274167, 113274168, 113274285, 113274740, 113276361, 113277505, 113277888, 113277889, 113277997, 113278210, 113278465, 113278492, 113279272, 113279576, 113279716, 113281195, 113281463, 113282663, 113282759, 113283461, 113283462, 113283463, 113283758, 113284327, 113285741, 113286420, 113286444, 113286759, 113287857, 113287935, 113288702, 113288987, 113291226, 113292585, 113292749, 113292816, 113292890, 113292898, 113293099, 113293128, 113293130, 113293411, 113293417, 113295524, 113295973, 113297980, 113299281, 113299807, 113300138, 113300614, 113302497, 113302568, 113303608, 113303662, 113303722, 113304295, 113304374, 113304738, 113304968, 113305003, 113305397, 113306175, 113306216, 113306718, 113306874, 113307952, 113308243, 113309947, 113310758, 113310759, 113310769, 113311450, 113312081, 113313764, 113313912, 113314110, 113314258, 113315211, 113315515, 113317226, 113317255, 113317320, 113317592, 113317634, 113318116, 113318852, 113319624, 113319645, 113320406, 113320568, 113320569, 113320663, 113321022, 113321023, 113321219, 113322358, 113322360, 113322361, 113322362, 113322363, 113322421, 113322422, 113322424, 113322425, 113323081, 113323101, 113323102, 113323113, 113324162, 113325075, 113326561, 113329634, 113330153, 113330431, 113330699, 113331183, 113331195, 113331421, 113332124, 113332567, 113332801, 113333466, 113333958, 113334017, 113334042, 113334123, 113334209, 113334365, 113334452, 113335618, 113338068, 113339075, 113339968, 113340251, 113340300, 113340924, 113341731, 113342478, 113343623, 113345365, 113345456, 113347500, 113347696, 113348280, 113348405, 113351909, 113352109, 113352237, 113352631, 113353052, 113353079, 113353128, 113353147, 113353172, 113353194, 113353546, 113353792, 113353860, 113354422, 113355498, 113355792, 113356646, 113357211, 113357796, 113357801, 113358095, 113358510, 113359093, 113360954, 113360955, 113360957, 113360958, 113361011, 113361174, 113361183, 113361190, 113361403, 113361404, 113361596, 113361700, 113361730, 113361985, 113361987, 113362069, 113362127, 113362128; peroxiredoxin 6: 113332656, 113335174, 113352994.
* 5-Hydroxyferuloyl-CoA <=> Sinapoyl-CoA. 5-Hydroxyferuloyl-CoA + S-Adenosyl-L-methionine <=> Sinapoyl-CoA + S-Adenosyl-L-homocysteine (R06578, EC 2.1.1.104). Catalysed by caffeoyl-CoA O-methyltransferase: 113277235, 113289540, 113298021, 113335757, 113335817, 113347633, 113347951, 113347957, 113347958, 113347959, 113349410, 113349416, 113349417, 113349418, 113352189, 113354106.
* Scopoletin <=> Scopolin. UDP-glucose + Scopoletin <=> UDP + Scopolin (R03594, EC 2.4.1.128). Catalysed by scopoletin glucosyltransferase: 113289128, 113289130, 113289131, 113290159, 113291424, 113291425, 113292700, 113292710, 113292719, 113292736, 113292745, 113292756, 113311437, 113322279, 113338632, 113338815, 113346631, 113346637.
* Scopoletin <=> Fraxetin. Scopoletin + 2-Oxoglutarate + Oxygen <=> Fraxetin + Succinate + CO2 (R12222, EC 1.14.11.60). Catalysed by scopoletin 8-hydroxylase: 113289572, 113298261, 113298269, 113326671, 113332375.
* Ferulate <=> 5-Hydroxyferulic acid. Ferulate + NADPH + H+ + Oxygen <=> 5-Hydroxyferulic acid + NADP+ + H2O (R07440, EC 1.14.13.-). Catalysed by ferulate-5-hydroxylase: 113288769, 113289461, 113355933.
* 5-Hydroxyferulic acid <=> Sinapate. S-Adenosyl-L-methionine + 5-Hydroxyferulic acid <=> S-Adenosyl-L-homocysteine + Sinapate (R02379, EC 2.1.1.68). Catalysed by caffeic acid 3-O-methyltransferase / acetylserotonin O-methyltransferase / flavone 3'-O-methyltransferase: 113286544, 113288498, 113326813, 113332502, 113341805, 113346262, 113346520.
* Sinapate <=> Sinapoyl-CoA. ATP + Sinapate + CoA <=> AMP + Diphosphate + Sinapoyl-CoA (R02221, EC 6.2.1.12). Catalysed by 4-coumarate--CoA ligase: 113276544, 113276897, 113277777, 113298660, 113310170, 113310171, 113310713, 113319058, 113320502, 113320805, 113322446, 113322461, 113337745, 113339745, 113342567, 113344441, 113349007.
* 5-Hydroxyferulic acid <=> 5-Hydroxyferuloyl-CoA. 5-Hydroxyferulic acid + CoA + ATP <=> 5-Hydroxyferuloyl-CoA + AMP + Diphosphate (R06583, EC 6.2.1.12). Catalysed by 4-coumarate--CoA ligase: 113276544, 113276897, 113277777, 113298660, 113310170, 113310171, 113310713, 113319058, 113320502, 113320805, 113322446, 113322461, 113337745, 113339745, 113342567, 113344441, 113349007.
* L-Tyrosine <=> 3,4-Dihydroxy-L-phenylalanine. Oxygen + 2 L-Tyrosine <=> 2 3,4-Dihydroxy-L-phenylalanine (R00031, EC 1.10.3.1). Catalysed by polyphenol oxidase: 113276280, 113276320, 113276494, 113278524, 113284640, 113284645, 113287664, 113288165, 113288662, 113290244, 113291222, 113291768, 113304358, 113306281, 113310294, 113313874, 113317407, 113318085, 113318091, 113320211, 113321283, 113322011, 113325989, 113326693, 113330934, 113335035, 113339778, 113339945, 113344239, 113344391, 113345373, 113349439, 113353825, 113358933.
* 3,4-Dihydroxy-L-phenylalanine <=> Dopamine. 3,4-Dihydroxy-L-phenylalanine <=> Dopamine + CO2 (R02080, EC 4.1.1.28). Catalysed by aromatic-L-amino-acid/L-tryptophan decarboxylase: 113275368, 113282258, 113282799, 113285898, 113286311, 113286782, 113286784, 113286785, 113289816, 113300024, 113300033, 113300401, 113300565, 113315171, 113317135, 113317142, 113328604, 113328798, 113335689, 113336160, 113336161, 113336168, 113336188, 113336203, 113342821, 113347922, 113348283, 113349080, 113349082, 113349848, 113355340, 113355837.
* 3,4-Dihydroxyphenylacetaldehyde + Dopamine <=> (S)-Norlaudanosoline. 3,4-Dihydroxyphenylacetaldehyde + Dopamine <=> (S)-Norlaudanosoline + H2O (R04084, EC 3.5.99.14). Catalysed by (S)-norcoclaurine synthase: 113277377, 113326100, NCS2.
* (S)-Norlaudanosoline <=> (S)-6-O-Methylnorlaudanosoline. S-Adenosyl-L-methionine + (S)-Norlaudanosoline <=> S-Adenosyl-L-homocysteine + (S)-6-O-Methylnorlaudanosoline (R05214, EC 2.1.1.128). Catalysed by (RS)-norcoclaurine 6-O-methyltransferase: 113283898.
* (S)-6-O-Methylnorlaudanosoline <=> (S)-Norreticuline. S-Adenosyl-L-methionine + (S)-6-O-Methylnorlaudanosoline <=> S-Adenosyl-L-homocysteine + (S)-Norreticuline (R05212, EC 2.1.1.116). Catalysed by 3'-hydroxy-N-methyl-(S)-coclaurine 4'-O-methyltransferase: 113294323, 113326743, 113326977, 113327792, 113328438, 113339850, 113339870, 113353561.
* (S)-Norreticuline <=> (S)-Reticuline. S-Adenosyl-L-methionine + (S)-Norreticuline <=> S-Adenosyl-L-homocysteine + (S)-Reticuline (R05211, EC 2.1.1.115). Catalysed by (RS)-1-benzyl-1,2,3,4-tetrahydroisoquinoline N-methyltransferase: 113294670, 113318496.
* (S)-Reticuline <=> Laudanine. (S)-Reticuline + S-Adenosyl-L-methionine <=> Laudanine + S-Adenosyl-L-homocysteine (R08787, EC 2.1.1.291). Catalysed by (R,S)-reticuline 7-O-methyltransferase: 113338827.
* (S)-Corytuberine <=> Magnoflorine. (S)-Corytuberine + S-Adenosyl-L-methionine <=> Magnoflorine + S-Adenosyl-L-homocysteine (R08791, EC 2.1.1.337). Catalysed by reticuline N-methyltransferase: 113277829, 113300499, 113309783, 113319724, 113324773, 113344288.
* (S)-6-O-Methylnorlaudanosoline <=> 3'-Hydroxy-N-methyl-(S)-coclaurine. S-Adenosyl-L-methionine + (S)-6-O-Methylnorlaudanosoline <=> S-Adenosyl-L-homocysteine + 3'-Hydroxy-N-methyl-(S)-coclaurine (R08794, EC 2.1.1.115). Catalysed by (RS)-1-benzyl-1,2,3,4-tetrahydroisoquinoline N-methyltransferase: 113294670, 113318496.
* Dopamine <=> 3,4-Dihydroxyphenylacetaldehyde. Dopamine + H2O + Oxygen <=> 3,4-Dihydroxyphenylacetaldehyde + Ammonia + Hydrogen peroxide (R04300, EC 1.4.3.21). Catalysed by primary-amine oxidase: 113275136, 113275220, 113275222, 113276172, 113282356, 113296430, 113304618, 113305321, 113305398, 113317514, 113335942, 113340990, 113344052, 113346310, 113347115, 113350725.
* L-Tyrosine <=> 3-(4-Hydroxyphenyl)pyruvate. L-Tyrosine + 2-Oxoglutarate <=> 3-(4-Hydroxyphenyl)pyruvate + L-Glutamate (R00734, EC 2.6.1.1, 2.6.1.5, 2.6.1.9). Catalysed by aspartate aminotransferase, chloroplastic: 113282685, 113355938; tyrosine aminotransferase: 113287557, 113308110, 113318550, 113334119, 113335631, 113335775, 113341707, 113341807, 113348796, 113350549, 113352867, 113353418; histidinol-phosphate aminotransferase: 113283205, 113296976; aspartate aminotransferase, cytoplasmic: 113303925, 113338059, 113348271, 113349091; aspartate aminotransferase, mitochondrial: 113297005, 113302191; bifunctional aspartate aminotransferase and glutamate/aspartate-prephenate aminotransferase: 113331727, 113347486.
* L-Tyrosine <=> Tyramine. L-Tyrosine <=> Tyramine + CO2 (R00736, EC 4.1.1.28). Catalysed by aromatic-L-amino-acid/L-tryptophan decarboxylase: 113275368, 113282258, 113282799, 113285898, 113286311, 113286782, 113286784, 113286785, 113289816, 113300024, 113300033, 113300401, 113300565, 113315171, 113317135, 113317142, 113328604, 113328798, 113335689, 113336160, 113336161, 113336168, 113336188, 113336203, 113342821, 113347922, 113348283, 113349080, 113349082, 113349848, 113355340, 113355837.
* Caffeic aldehyde <=> Caffeoyl-CoA. Caffeic aldehyde + CoA + NADP+ <=> Caffeoyl-CoA + NADPH + H+ (R01941, EC 1.2.1.44). Catalysed by cinnamoyl-CoA reductase: 113283417, 113310297, 113310538, 113315025, 113321830, 113329997, 113330151, 113356608.
* Caffeic aldehyde <=> Caffeyl alcohol. Caffeic aldehyde + NADPH + H+ <=> Caffeyl alcohol + NADP+ (R06571, EC 1.1.1.195). Catalysed by cinnamyl-alcohol dehydrogenase: 113288982, 113288983, 113288984, 113289163, 113291213, 113293066, 113297514, 113301638, 113330848.
* Caffeyl alcohol <=> Coniferyl alcohol. Caffeyl alcohol + S-Adenosyl-L-methionine <=> Coniferyl alcohol + S-Adenosyl-L-homocysteine (R06575, EC 2.1.1.68). Catalysed by caffeic acid 3-O-methyltransferase / acetylserotonin O-methyltransferase / flavone 3'-O-methyltransferase: 113286544, 113288498, 113326813, 113332502, 113341805, 113346262, 113346520.
* Coniferyl alcohol <=> Coniferin. UDP-glucose + Coniferyl alcohol <=> UDP + Coniferin (R02594, EC 2.4.1.111). Catalysed by coniferyl-alcohol glucosyltransferase: 113330715.

The pathway described above: Biosynthesis of secondary metabolites - Papaver somniferum (opium poppy)
KEGG pathway psom01110
